One subsystem of Path2Models BMID000000141845, a genome-scale metabolic model of Chloracidobacterium thermophilum (strain B): 2 reactions and 2 genes.
The model assigns no subsystems; reactions are grouped by the KEGG pathway of their KEGG reaction, so a group may be only a fragment of its pathway. Arrows are two-way because the pipeline did not curate directions.

1. 4-fluoromuconolactone lactonohydrolase, EC 3.1.1.45
   H2O + 4-Fluoromuconolactone ⇌ 2 H(+) + maleylacetate + fluoride  (intracellular)
   Genes: Cabther_A1261 or Cabther_B0114

2. 5-fluoromuconolactone lactonohydrolase, EC 3.1.1.45
   H2O + 5-Fluoromuconolactone ⇌ 2 H(+) + maleylacetate + fluoride  (intracellular)
   Genes: Cabther_A1261 or Cabther_B0114

Subsystem: Fluorobenzoate degradation